filtered-Reactions.tbl (DriesClose/Validation-PaRMMoSaHN): L-rhamnose degradation I
Organism: an organism or community that the file does not name
4 reactions and 2 genes.

- ATP + L-Lyxulose → H+ + ADP + L-Xylulose 1-phosphate in the cytosol. ATP:L-xylulose 1-phosphotransferase (EC 2.7.1.5), encoded by KMAKEL_02345.
- L-Xylulose 1-phosphate ⇌ Glycerone-phosphate + Glycolaldehyde in the cytosol. L-xylulose 1-phosphate glycolaldehyde-lyase (glycerone-phosphate-forming) (EC 4.1.2.19), encoded by KMAKEL_07630.
- L-Rhamnulose 1-phosphate ⇌ Glycerone-phosphate + L-Lactaldehyde in the cytosol. L-Rhamnulose-1-phosphate lactaldehyde-lyase (EC 4.1.2.19), encoded by KMAKEL_07630.
- ATP + L-Rhamnulose → H+ + ADP + L-Rhamnulose 1-phosphate in the cytosol. ATP:L-rhamnulose 1-phosphotransferase (EC 2.7.1.5), encoded by KMAKEL_02345.

Genes: KMAKEL_07630, KMAKEL_02345